Glycine, serine, alanine, and threonine metabolism in Erysipelotrichaceae nov ERR1022464
Subsystem of AGORA2 Erysipelotrichaceae nov ERR1022464, a genome-scale metabolic model of Erysipelotrichaceae nov ERR1022464, version 2.01. It holds 12 reactions and 13 genes.

- L-aspartate + ATP => 4-Phospho-L-aspartate + ADP in the cytosol. aspartate kinase, irreversible, encoded by ERR1022464.contigs.RAST.CDS.201.
- L-Aspartate 4-semialdehyde + NADP+ + phosphate <=> 4-Phospho-L-aspartate + H+ + NADPH in the cytosol. aspartate-semialdehyde dehydrogenase (EC 1.2.1.11), encoded by ERR1022464.contigs.RAST.CDS.2238.
- L-homoserine + NAD+ <=> L-Aspartate 4-semialdehyde + H+ + NADH in the cytosol. homoserine dehydrogenase (NADH) (EC 1.1.1.3), encoded by ERR1022464.contigs.RAST.CDS.2237.
- L-homoserine + NADP+ <=> L-Aspartate 4-semialdehyde + H+ + NADPH in the cytosol. homoserine dehydrogenase (NADPH) (EC 1.1.1.3), encoded by ERR1022464.contigs.RAST.CDS.2237.
- ATP + L-homoserine => ADP + H+ + O-phosphonato-L-homoserine(2-) in the cytosol. homoserine kinase (EC 2.7.1.39), encoded by ERR1022464.contigs.RAST.CDS.2235.
- H2O + O-phosphonato-L-homoserine(2-) => phosphate + L-threonine in the cytosol. Threonine Synthase (EC 4.2.3.1), encoded by ERR1022464.contigs.RAST.CDS.2236.
- L-threonine => Acetaldehyde + Glycine in the cytosol. Threonine aldolase, encoded by ERR1022464.contigs.RAST.CDS.2290.
- L-serine + 5,6,7,8-Tetrahydrofolate <=> Glycine + H2O + 5,10-Methylenetetrahydrofolate in the cytosol. Glycine Hydroxymethyltransferase, Reversible (EC 2.1.2.1), encoded by ERR1022464.contigs.RAST.CDS.2063.
- L-threonine => 2-Oxobutanoate + Ammonium in the cytosol. L-Threonine Deaminase (EC 4.3.1.19), encoded by ERR1022464.contigs.RAST.CDS.2168.
- 3-Phospho-D-glycerate + NAD+ <=> 3-phosphonatooxypyruvate(3-) + H+ + NADH in the cytosol. 3-Phospho-D-glycerateNAD+ 2-oxidoreductase (EC 1.1.1.95), encoded by ERR1022464.contigs.RAST.CDS.2260 or ERR1022464.contigs.RAST.CDS.2699 or ERR1022464.contigs.RAST.CDS.651.
- 3-phosphonatooxypyruvate(3-) + L-glutamate => 2-Oxoglutarate + O-Phospho-L-serine in the cytosol. Phosphoserine Transaminase (EC 2.6.1.52), encoded by ERR1022464.contigs.RAST.CDS.2261.
- H2O + O-Phospho-L-serine => phosphate + L-serine in the cytosol. Phosphoserine Phosphatase (L-Serine) (EC 3.1.3.3), encoded by ERR1022464.contigs.RAST.CDS.1587.

Genes: ERR1022464.contigs.RAST.CDS.2238, ERR1022464.contigs.RAST.CDS.201, ERR1022464.contigs.RAST.CDS.2063, ERR1022464.contigs.RAST.CDS.2237, ERR1022464.contigs.RAST.CDS.2235, ERR1022464.contigs.RAST.CDS.2260, ERR1022464.contigs.RAST.CDS.2699, ERR1022464.contigs.RAST.CDS.651, ERR1022464.contigs.RAST.CDS.2261, ERR1022464.contigs.RAST.CDS.1587, ERR1022464.contigs.RAST.CDS.2290, ERR1022464.contigs.RAST.CDS.2168, ERR1022464.contigs.RAST.CDS.2236